Pathway: Cell cycle - Caulobacter - Sinorhizobium meliloti SM11
KEGG pathway smx04112
Organism: Sinorhizobium meliloti SM11 (Prokaryotes > Bacteria > Alphaproteobacteria > Sinorhizobium)
Genes are placed on KEGG's reference pathway by orthology. The organism may not use every step.
Class: Cellular Processes > Cell growth and death

Interactions and regulation (reference wiring, genes placed by orthology)
  pleC/SM11_chr1517 [pleC] activates pleD by phosphorylation.
  pleC/SM11_chr1517 [pleC] inhibits divK by dephosphorylation.
  pleC/SM11_chr1517 [pleC] binds SM11_chr0662 [divJ].
  divK inhibits SM11_chr1596 [cckA].
  SM11_chr1596 [cckA] activates chpT by phosphorylation.
  chpT activates ctrA/SM11_chr1445 [ctrA] by phosphorylation.
  chpT inhibits SM11_chr2991 [cpdR]/SM11_pC1747 [cpdR]/SM11_pD0388 [cpdR] by phosphorylation.
  ctrA/SM11_chr1445 [ctrA] induces expression of divK, ftsQ, ftsZ/ftsZ2, ftsA, ftsW, murG, ccrM, pilA1/pilA2/SM11_chr2781 [flp] and pleD.
  SM11_chr0662 [divJ] activates divK and pleD by phosphorylation.
  dnaA induces expression of dnaB.
  lon inhibits ccrM.
  The complex of clpP2/clpP1/clpP3 + clpX inhibits ctrA/SM11_chr1445 [ctrA].
  The complex of clpP2/clpP1/clpP3 + clpX inhibits SM11_chr2991 [cpdR]/SM11_pC1747 [cpdR]/SM11_pD0388 [cpdR].

Genes
  lon (SM11_chr2340): ATP-dependent protease LA protein [K01338; EC 3.4.21.53]
  clpP2 (SM11_chr0798): clp protease proteolytic subunit protein [K01358; EC 3.4.21.92]
  clpP1 (SM11_chr2342): ATP-dependent Clp protease, proteolytic subunit [K01358; EC 3.4.21.92]
  clpP3 (SM11_chr3352): ATP-dependent Clp protease, proteolytic subunit [K01358; EC 3.4.21.92]
  dnaA (SM11_chr0001): Chromosomal replication initiator [K02313]
  dnaB (SM11_chr2533): Replicative DNA helicase [K02314; EC 5.6.2.3]
  pleD (SM11_chr2280): PleD cell division response regulator [K02488; EC 2.7.7.65]
  murG (SM11_chr1141): UDP-N-acetylglucosamine--N-acetylmuramyl-(pentapeptide) pyrophosphoryl-undecaprenol N-acetylglucosamine transferase [K02563; EC 2.4.1.227]
  SM11_chr2781: putative pilus assembly protein PilA [K02651]
  pilA1 (SM11_chr3609): putative pilin subunit protein [K02651]
  pilA2 (SM11_pC0796): probabable PilA2 pilus assembly protein [K02651]
  ftsZ (SM11_chr1149): cell division protein [K03531]
  ftsZ2 (SM11_chr1272): Cell division protein ftsZ [K03531]
  clpX (SM11_chr2341): ATP-dependent protease ATP-binding subunit [K03544]
  ftsW (SM11_chr1140): cell division protein FtsW peptidoglycan synthesis [K03588; EC 2.4.99.28]
  ftsQ (SM11_chr1147): cell division transmembrane protein [K03589]
  ftsA (SM11_chr1148): cell division protein [K03590]
  pleC (SM11_chr0688): putative sensor histidine kinase transmembrane protein [K07716; EC 2.7.13.3]
  SM11_chr1517: putative sensor histidine kinase transmembrane protein [K07716; EC 2.7.13.3]
  SM11_chr0662: putative sensor histidine kinase protein [K11357; EC 2.7.13.3]
  divK (SM11_chr2281): DivK cell division response regulator [K11443]
  SM11_chr2066: zinc metalloprotease [K11749; EC 3.4.24.-]
  ccrM (SM11_chr0582): adenine dna methyltransferase protein [K13581; EC 2.1.1.72]
  SM11_chr1445: CzcR-like response regulator [K13584]
  ctrA (SM11_chr2881): CtrA response regulator [K13584]
  SM11_chr1596: putative sensor histidine kinase transmembrane protein [K13587; EC 2.7.13.3]
  chpT (SM11_chr2883): ChpT histidine phosphotransferase [K13588]
  SM11_chr2991: single domain response regulator [K13589]
  SM11_pC1747: hypothetical protein [K13589]
  SM11_pD0388: conserved hypothetical protein [K13589]
